ROS detoxification in Klebsiella oxytoca KCTC 1686
Subsystem of AGORA2 Klebsiella oxytoca KCTC 1686, a genome-scale metabolic model of Klebsiella oxytoca KCTC 1686, version 2.01. It holds 3 reactions and 7 genes.
Reactions are grouped by the subsystem they have in other AGORA2 strains.

reaction | equation | compartment | EC | gene rule | PMID
SPODM: Superoxide Dismutase | 2 H+ + 2 superoxide → Hydrogen peroxide + O2 | cytoplasm | 1.15.1.1 | g.23273.CDS.1179 or g.23273.CDS.4010 or g.23273.CDS.4329 | -
THIORDXi: hydrogen peroxide reductase (thioredoxin) | Hydrogen peroxide + Reduced thioredoxin → 2 H2O + Oxidized thioredoxin | cytoplasm | 1.11.1.7 | g.23273.CDS.1968 | -
r0010: Hydrogen-Peroxide:Hydrogen-Peroxide Oxidoreductase Ec:1.11.1.6 | 2 Hydrogen peroxide → 2 H2O + O2 | cytoplasm | 1.11.1.6 | g.23273.CDS.3832 or g.23273.CDS.4807 or g.23273.CDS.5390 or g.23273.CDS.4807 or g.23273.CDS.5390 or g.23273.CDS.3832 | -

Genes: g.23273.CDS.1179, g.23273.CDS.4010, g.23273.CDS.4329, g.23273.CDS.1968, g.23273.CDS.3832, g.23273.CDS.4807, g.23273.CDS.5390